# Cardiolipin Biosynthesis CL(10:0/14:1(9Z)/20:1(11Z)/22:0) (SMP0003887, PW004685)

Organism: Saccharomyces cerevisiae
Category: Metabolite Pathway / Metabolic

## Description
The biosynthesis of cardiolipin (CL) begins in the endoplasmic reticulum. Glycerone phosphate interacts with an NADPH resulting in the release of NADP and glycerol 3-phosphate. Glycerol 3-phosphate reacts with glycerol-3-phosphate O-acyltransferase resulting in the release of 1-acyl-sn-glycerol 3-phosphate (lysophosphatidic acid or LysoPA). The resulting compound reacts with an acyl-CoA via lysophosphatidate acyltransferase, resulting in the release of a phosphatidic acid (PA or 1,2-diacyl-sn-glycerol 3-phosphate). Phosphatidic acid is transported to the mitochondrial outer membrane. Once in, it gets transported into the mitochondrial inner membrane. The phosphatidic acid reacts with cytidine triphosphate through a phosphatidate cytidyltransferase resulting in the release of a CDP-diacylglycerol (CDP-DG). The resulting compound reacts with a glycerol 3-phosphate through a CDP-diacylglycerol-glycerol-3-phosphate 3-phosphatidyltransferase resulting in the release of cytidine monophosphate and phosphatidylglycerophosphate (PGP). PGP reacts with phosphatidylglycerophosphatase GEP4 resulting in the release of phosphatidylglycerol (PG). PG reacts with a CDP-DG through a cardiolipin synthase resulting in the release of CL and cytidine monophosphate. Cardiolipin remodelling begins with the removal of an acyl chain to form 1-monolysocardiolipin (1-MLCL) via the lipase Cld1p. This is followed by the enzyme Taz1p transferring an acyl chain from a phospholipid (e.g. phosphatidylcholine) to reform cardiolipin.

## Proteins
Glycerol-3-phosphate O-acyltransferase 2 (GPT2, P36148); Glycerol-3-phosphate O-acyltransferase 1 (SCT1, P32784); acyl-CoA:lyso-phospholipid acyltransferase (ALE1, Q08548); Probable 1-acyl-sn-glycerol-3-phosphate acyltransferase (SLC1, P33333); Lipase 4 (TGL4, P36165); Lysophosphatidic acid:oleoyl-CoA acyltransferase 1 (LOA1, Q06508); Lipase 5 (TGL5, Q12043); CDP-diacylglycerol--glycerol-3-phosphate 3-phosphatidyltransferase (PGS1, P25578); Phosphatidate cytidylyltransferase, mitochondrial (TAM41, P53230); Phosphatidylglycerophosphatase GEP4, mitochondrial (GEP4, P38812); Protein UPS1, mitochondrial (UPS1, Q05776); Mitochondrial distribution and morphology protein 34 (MDM34, P53083); Phosphatidate cytidylyltransferase (CDS1, P38221); Mitochondrial distribution and morphology protein 35 (MDM35, O60200); Maintenance of mitochondrial morphology protein 1 (MMM1, P41800); Mitochondrial distribution and morphology protein 10 (MDM10, P18409); Mitochondrial distribution and morphology protein 12 (MDM12, Q92328); Cardiolipin synthase (CMP-forming) (CRD1, Q07560); lipase Cldp1 (CENPK1137D_3078, N1P9W4); transacylase Taz1p (CENPK1137D_1833, N1NWI7)

## Metabolites
(2E)-Hexadecenoyl-CoA; 1-MLCL(0:0/16:0/16:0/16:0); 1-palmitoylglycerol 3-phosphate; 2-MLCL(10:0/14:1(9Z)/20:1(11Z)/0:0); CDP-DG(10:0/14:1(9Z)); CDP-DG(20:1(11Z)/22:0); CL(10:0/14:1(9Z)/20:1(11Z)/22:0); Coenzyme A; Cytidine monophosphate; Cytidine triphosphate; Glycerol 3-phosphate; Glycerone phosphate; Hydrogen Ion; NADP; NADPH; PA(10:0/14:1(9Z)); PG(16:0/16:0); PGP(16:0/16:0); Palmityl-CoA; Phosphate; Pyrophosphate; Water

## Steps
1. Hydrogen Ion + Glycerone phosphate + NADPH => NADP + Glycerol 3-phosphate
2. (2E)-Hexadecenoyl-CoA + Glycerol 3-phosphate => Coenzyme A + 1-palmitoylglycerol 3-phosphate; catalyst: Glycerol-3-phosphate O-acyltransferase (GPT2, SCT1)
3. Palmityl-CoA + 1-palmitoylglycerol 3-phosphate => Coenzyme A + PA(10:0/14:1(9Z)); catalyst: oleoyl-CoA: lysophosphatidate acyltransferase (LOA1, ALE1, TGL4, SLC1, TGL5)
4. Transport: PA(10:0/14:1(9Z)) [Endoplasmic Reticulum] => PA(10:0/14:1(9Z)) [Mitochondrial Outer Membrane]; transporter: ERMES COMPLEX (MMM1, MDM12, MDM10, MDM34)
5. Transport: PA(10:0/14:1(9Z)) [Mitochondrial Outer Membrane] => PA(10:0/14:1(9Z)) [Inner Membrane]; transporter: Ups1/Mdm35p heterodimer (UPS1, MDM35)
6. Cytidine triphosphate + PA(10:0/14:1(9Z)) + Hydrogen Ion => CDP-DG(10:0/14:1(9Z)) + Pyrophosphate; catalyst: Phosphatidate cytidylyltransferase (CDS1, TAM41); EC 2.7.7.41
7. CDP-DG(10:0/14:1(9Z)) + Glycerol 3-phosphate => Cytidine monophosphate + PGP(16:0/16:0) + Hydrogen Ion; catalyst: CDP-diacylglycerol--glycerol-3-phosphate 3-phosphatidyltransferase (PGS1); EC 2.7.8.5
8. Water + PGP(16:0/16:0) => PG(16:0/16:0) + Phosphate; catalyst: Phosphatidylglycerophosphatase GEP4, mitochondrial (GEP4); EC 3.1.3.27
9. PG(16:0/16:0) + CDP-DG(20:1(11Z)/22:0) => Cytidine monophosphate + Hydrogen Ion + CL(10:0/14:1(9Z)/20:1(11Z)/22:0); catalyst: Cardiolipin synthase (CMP-forming) (CRD1); EC 2.7.8.41
10. CL(10:0/14:1(9Z)/20:1(11Z)/22:0) => CL(10:0/14:1(9Z)/20:1(11Z)/22:0) (the change is not specified)
11. CL(10:0/14:1(9Z)/20:1(11Z)/22:0) => 1-MLCL(0:0/16:0/16:0/16:0); catalyst: lipase Cldp1 (CENPK1137D_3078)
12. 1-MLCL(0:0/16:0/16:0/16:0) => 2-MLCL(10:0/14:1(9Z)/20:1(11Z)/0:0)
13. 2-MLCL(10:0/14:1(9Z)/20:1(11Z)/0:0) => 2-MLCL(10:0/14:1(9Z)/20:1(11Z)/0:0) (the change is not specified)
14. 2-MLCL(10:0/14:1(9Z)/20:1(11Z)/0:0) => CL(10:0/14:1(9Z)/20:1(11Z)/22:0); catalyst: transacylase Taz1p (CENPK1137D_1833)

## References
PMID 8196651, PMID 7961476, PMID 15210723, PMID 7476212, PMID 8789261, PMID 9169874, PMID 11544256, PMID 8196765, PMID 24374639, PMID 7608137, PMID 1332308, PMID 8972579, PMID 8203164